tyellowstonii (SophiaSantos/DesignOptimizationMicrobialCommunities): Phenylalanine, tyrosine and tryptophan biosynthesis
Organism: an organism or community that the file does not name
17 reactions.
The model file names no subsystems; reactions are grouped by the subsystem or pathway that their identifiers have in BiGG, VMH, KEGG or MetaCyc, so a group may be only a fragment of its pathway.

- Shikimate + ATP <=> ADP + Shikimate 3-phosphate in the cytoplasmic. ATP + Shikimate <=> ADP + Shikimate 3-phosphate, no gene assigned.
- Phosphoenolpyruvate + Shikimate 3-phosphate => 5-O-(1-Carboxyvinyl)-3-phosphoshikimate + Orthophosphate in the cytoplasmic. Phosphoenolpyruvate + Shikimate 3-phosphate => Orthophosphate + 5-O-(1-Carboxyvinyl)-3-phosphoshikimate, no gene assigned.
- 5-O-(1-Carboxyvinyl)-3-phosphoshikimate => Orthophosphate + Chorismate in the cytoplasmic. 5-O-(1-Carboxyvinyl)-3-phosphoshikimate => Chorismate + Orthophosphate, no gene assigned.
- Ammonia + Chorismate => Anthranilate + H2O + Pyruvate in the cytoplasmic. Chorismate + Ammonia => Anthranilate + Pyruvate + H2O, no gene assigned.
- Anthranilate + 5-Phospho-alpha-D-ribose 1-diphosphate => Diphosphate + N-(5-Phospho-D-ribosyl)anthranilate in the cytoplasmic. N-(5-Phospho-D-ribosyl)anthranilate + Diphosphate => Anthranilate + 5-Phospho-alpha-D-ribose 1-diphosphate, no gene assigned.
- N-(5-Phospho-D-ribosyl)anthranilate <=> 1-(2-Carboxyphenylamino)-1-deoxy-D-ribulose 5-phosphate in the cytoplasmic. N-(5-Phospho-D-ribosyl)anthranilate <=> 1-(2-Carboxyphenylamino)-1-deoxy-D-ribulose 5-phosphate, no gene assigned.
- 1-(2-Carboxyphenylamino)-1-deoxy-D-ribulose 5-phosphate => CO2 + H2O + Indoleglycerol phosphate in the cytoplasmic. 1-(2-Carboxyphenylamino)-1-deoxy-D-ribulose 5-phosphate => Indoleglycerol phosphate + CO2 + H2O, no gene assigned.
- Indoleglycerol phosphate <=> D-Glyceraldehyde 3-phosphate + Indole in the cytoplasmic. Indoleglycerol phosphate <=> Indole + D-Glyceraldehyde 3-phosphate, no gene assigned.
- L-Serine + Indole => L-Tryptophan + H2O in the cytoplasmic. L-Serine + Indole => L-Tryptophan + H2O, no gene assigned.
- Chorismate => Prephenate in the cytoplasmic. Chorismate => Prephenate, no gene assigned.
- Prephenate => Phenylpyruvate + CO2 + H2O in the cytoplasmic. Prephenate => Phenylpyruvate + H2O + CO2, no gene assigned.
- NAD+ + Prephenate => 3-(4-Hydroxyphenyl)pyruvate + CO2 + NADH + H+ in the cytoplasmic. Prephenate + NAD+ => 3-(4-Hydroxyphenyl)pyruvate + CO2 + NADH + H+, no gene assigned.
- L-Glutamine + Chorismate => Anthranilate + L-Glutamate + Pyruvate in the cytoplasmic. Chorismate + L-Glutamine => Anthranilate + Pyruvate + L-Glutamate, no gene assigned.
- Shikimate + NADP+ <=> 3-Dehydroshikimate + NADPH + H+ in the cytoplasmic. Shikimate + NADP+ <=> 3-Dehydroshikimate + NADPH + H+, no gene assigned.
- 3-Dehydroquinate <=> 3-Dehydroshikimate + H2O in the cytoplasmic. 3-Dehydroquinate <=> 3-Dehydroshikimate + H2O, no gene assigned.
- D-Erythrose 4-phosphate + Phosphoenolpyruvate + H2O => 2-Dehydro-3-deoxy-D-arabino-heptonate 7-phosphate + Orthophosphate in the cytoplasmic. Phosphoenolpyruvate + D-Erythrose 4-phosphate + H2O => 2-Dehydro-3-deoxy-D-arabino-heptonate 7-phosphate + Orthophosphate, no gene assigned.
- 2-Dehydro-3-deoxy-D-arabino-heptonate 7-phosphate => 3-Dehydroquinate + Orthophosphate in the cytoplasmic. 2-Dehydro-3-deoxy-D-arabino-heptonate 7-phosphate => 3-Dehydroquinate + Orthophosphate, no gene assigned.